Glyoxylate and dicarboxylate metabolism in Blautia nov ERR2230075
Subsystem of AGORA2 Blautia nov ERR2230075, a genome-scale metabolic model of Blautia nov ERR2230075, version 2.01. It holds 4 reactions and 8 genes.

reaction | equation | compartment | EC | gene rule | PMID
GLXO1: Glyoxylate Oxidase | glyoxylate + Water + Nicotinamide adenine dinucleotide → 2 proton + Nicotinamide adenine dinucleotide - reduced + oxalate(2-) | cytosol | - | ERR2230075.contigs.RAST.CDS.584 | -
LCARS: lacaldehyde reductase (S-propane-1,2-diol forming) | proton + (S)-lactaldehyde + Nicotinamide adenine dinucleotide - reduced ⇌ (S)-propane-1,2-diol + Nicotinamide adenine dinucleotide | cytosol | 1.1.1.77 | ERR2230075.contigs.RAST.CDS.3053 | -
PGLYCP: Phosphoglycolate Phosphatase | 2-phosphonatoglycolate(3-) + Water → glycolate + hydrogenphosphate | cytosol | 3.1.3.18 | ERR2230075.contigs.RAST.CDS.2819 or ERR2230075.contigs.RAST.CDS.1004 | -
TARTD: L(+)-tartrate dehydratase | L-tartrate → Water + Oxaloacetate | cytosol | 4.2.1.32 | (ERR2230075.contigs.RAST.CDS.2683 or ERR2230075.contigs.RAST.CDS.71) or (ERR2230075.contigs.RAST.CDS.70 or ERR2230075.contigs.RAST.CDS.2684) | -

Genes: ERR2230075.contigs.RAST.CDS.584, ERR2230075.contigs.RAST.CDS.3053, ERR2230075.contigs.RAST.CDS.2819, ERR2230075.contigs.RAST.CDS.1004, ERR2230075.contigs.RAST.CDS.2683, ERR2230075.contigs.RAST.CDS.71, ERR2230075.contigs.RAST.CDS.70, ERR2230075.contigs.RAST.CDS.2684